One subsystem of AGORA 1.03 Enterobacter aerogenes KCTC 2190, a genome-scale metabolic model of Enterobacter aerogenes KCTC 2190: 3 reactions and 3 genes.

reaction | equation | compartment | EC | gene rule | PMID
Se-Adenosylselenohomocysteine Hydrolase | H2O + Se-Adenosylselenohomocysteine → Adenosine + Selenohomocysteine | cytosol | 3.3.1.1 | g.55.peg.1182 | -
Selanocystathionine Beta-Synthase | Selenohomocysteine + L-serine → H2O + Selenocystathionine | cytosol | 4.2.1.22 | g.55.peg.3246 | -
Selenophosphate Synthase | ATP + H2O + Selenide → AMP + phosphate + Selenophosphate | cytosol | 2.7.9.3 | g.55.peg.3878 | -

Subsystem: Selenoamino acid metabolism